# Cardiolipin Biosynthesis CL(15:0/i-18:0/i-18:0/21:0) (SMP0279745)

Organism: Mus musculus
Category: Metabolite Pathway / Metabolic

## Summary
Cardiolipin (CL) is an important component of the inner mitochondrial membrane where it constitutes about 20% of the total lipid composition. It is essential for the optimal function of numerous enzymes that are involved in mitochondrial energy metabolism (Wikipedia). Cardiolipin biosynthesis occurs mainly in the mitochondria, but there also exists an alternative synthesis route for CDP-diacylglycerol that takes place in the endoplasmic reticulum. This second route may supplement this pathway. All membrane-localized enzymes are coloured dark green in the image. First, dihydroxyacetone phosphate (or glycerone phosphate) from glycolysis is used by the cytosolic enzyme glycerol-3-phosphate dehydrogenase [NAD(+)] to synthesize sn-glycerol 3-phosphate. Second, the mitochondrial outer membrane enzyme glycerol-3-phosphate acyltransferase esterifies an acyl-group to the sn-1 position of sn-glycerol 3-phosphate to form 1-acyl-sn-glycerol 3-phosphate (lysophosphatidic acid or LPA). Third, the enzyme 1-acyl-sn-glycerol-3-phosphate acyltransferase converts LPA into phosphatidic acid (PA or 1,2-diacyl-sn-glycerol 3-phosphate) by esterifying an acyl-group to the sn-2 position of the glycerol backbone. PA is then transferred to the inner mitochondrial membrane to continue cardiolipin synthesis. Fourth, magnesium-dependent phosphatidate cytidylyltransferase catalyzes the conversion of PA into CDP-diacylglycerol. Fifth, CDP-diacylglycerol--glycerol-3-phosphate 3-phosphatidyltransferase synthesizes phosphatidylglycerophosphate (PGP). Sixth, phosphatidylglycerophosphatase and protein-tyrosine phosphatase dephosphorylates PGP to form phosphatidylglycerol (PG). Last, cardiolipin synthase catalyzes the synthesis of cardiolipin by transferring a phosphatidyl group from a second CDP-diacylglycerol to PG. It requires a divalent metal cation cofactor.

## References
PMID 3027100, PMID 3755721, PMID 3015943, PMID 1721057, PMID 16682971, PMID 16141072